Organism: Saccharomyces cerevisiae
Category: Metabolite Pathway / Metabolic

Reactions and transport:
1. Hydrogen Ion + Glycerone phosphate + NADPH => NADP + Glycerol 3-phosphate
2. (2E)-Hexadecenoyl-CoA + Glycerol 3-phosphate => Coenzyme A + 1-palmitoylglycerol 3-phosphate; catalysed by Glycerol-3-phosphate O-acyltransferase (GPT2, SCT1)
3. Palmityl-CoA + 1-palmitoylglycerol 3-phosphate => Coenzyme A + PA(14:1(11Z)/14:1(9Z)); catalysed by oleoyl-CoA: lysophosphatidate acyltransferase (LOA1, ALE1, TGL4, SLC1, TGL5)
4. Transport: PA(14:1(11Z)/14:1(9Z)) [Mitochondrial Outer Membrane] => PA(14:1(11Z)/14:1(9Z)) [Inner Membrane]; transporter: Ups1/Mdm35p heterodimer (UPS1, MDM35)
5. Transport: PA(14:1(11Z)/14:1(9Z)) [Endoplasmic Reticulum] => PA(14:1(11Z)/14:1(9Z)) [Mitochondrial Outer Membrane]; transporter: ERMES COMPLEX (MMM1, MDM12, MDM10, MDM34)
6. PA(14:1(11Z)/14:1(9Z)) + Cytidine triphosphate + Hydrogen Ion => CDP-DG(14:1(11Z)/14:1(9Z)) + Pyrophosphate; catalysed by Phosphatidate cytidylyltransferase (CDS1, TAM41); EC 2.7.7.41
7. CDP-DG(14:1(11Z)/14:1(9Z)) + Glycerol 3-phosphate => Cytidine monophosphate + PGP(16:0/16:0) + Hydrogen Ion; catalysed by CDP-diacylglycerol--glycerol-3-phosphate 3-phosphatidyltransferase (PGS1); EC 2.7.8.5
8. Water + PGP(16:0/16:0) => PG(16:0/16:0) + Phosphate; catalysed by Phosphatidylglycerophosphatase GEP4, mitochondrial (GEP4); EC 3.1.3.27
9. CDP-DG(20:0/20:1(11Z)) + PG(16:0/16:0) => Cytidine monophosphate + Hydrogen Ion + CL(14:1(11Z)/14:1(9Z)/20:0/20:1(11Z)); catalysed by Cardiolipin synthase (CMP-forming) (CRD1); EC 2.7.8.41
10. CL(14:1(11Z)/14:1(9Z)/20:0/20:1(11Z)) => CL(14:1(11Z)/14:1(9Z)/20:0/20:1(11Z)) (the change is not specified)
11. CL(14:1(11Z)/14:1(9Z)/20:0/20:1(11Z)) => 1-MLCL(0:0/16:0/16:0/16:0); catalysed by lipase Cldp1 (CENPK1137D_3078)
12. 1-MLCL(0:0/16:0/16:0/16:0) => 2-MLCL(16:0/16:0/16:0/0:0)
13. 2-MLCL(16:0/16:0/16:0/0:0) => 2-MLCL(16:0/16:0/16:0/0:0) (the change is not specified)
14. 2-MLCL(16:0/16:0/16:0/0:0) => CL(14:1(11Z)/14:1(9Z)/20:0/20:1(11Z)); catalysed by transacylase Taz1p (CENPK1137D_1833)

Proteins:
Glycerol-3-phosphate O-acyltransferase 2 (GPT2, P36148); Glycerol-3-phosphate O-acyltransferase 1 (SCT1, P32784); acyl-CoA:lyso-phospholipid acyltransferase (ALE1, Q08548); Probable 1-acyl-sn-glycerol-3-phosphate acyltransferase (SLC1, P33333); Lipase 4 (TGL4, P36165); Lysophosphatidic acid:oleoyl-CoA acyltransferase 1 (LOA1, Q06508); Lipase 5 (TGL5, Q12043); CDP-diacylglycerol--glycerol-3-phosphate 3-phosphatidyltransferase (PGS1, P25578); Phosphatidate cytidylyltransferase, mitochondrial (TAM41, P53230); Phosphatidylglycerophosphatase GEP4, mitochondrial (GEP4, P38812); Protein UPS1, mitochondrial (UPS1, Q05776); Mitochondrial distribution and morphology protein 34 (MDM34, P53083); Phosphatidate cytidylyltransferase (CDS1, P38221); Mitochondrial distribution and morphology protein 35 (MDM35, O60200); Maintenance of mitochondrial morphology protein 1 (MMM1, P41800); Mitochondrial distribution and morphology protein 10 (MDM10, P18409); Mitochondrial distribution and morphology protein 12 (MDM12, Q92328); Cardiolipin synthase (CMP-forming) (CRD1, Q07560); lipase Cldp1 (CENPK1137D_3078, N1P9W4); transacylase Taz1p (CENPK1137D_1833, N1NWI7)

Metabolites:
(2E)-Hexadecenoyl-CoA; 1-MLCL(0:0/16:0/16:0/16:0); 1-palmitoylglycerol 3-phosphate; 2-MLCL(16:0/16:0/16:0/0:0); CDP-DG(14:1(11Z)/14:1(9Z)); CDP-DG(20:0/20:1(11Z)); CL(14:1(11Z)/14:1(9Z)/20:0/20:1(11Z)); Coenzyme A; Cytidine monophosphate; Cytidine triphosphate; Glycerol 3-phosphate; Glycerone phosphate; Hydrogen Ion; NADP; NADPH; PA(14:1(11Z)/14:1(9Z)); PG(16:0/16:0); PGP(16:0/16:0); Palmityl-CoA; Phosphate; Pyrophosphate; Water

Description:
The biosynthesis of cardiolipin (CL) begins in the endoplasmic reticulum. Glycerone phosphate interacts with an NADPH resulting in the release of NADP and glycerol 3-phosphate. Glycerol 3-phosphate reacts with glycerol-3-phosphate O-acyltransferase resulting in the release of 1-acyl-sn-glycerol 3-phosphate (lysophosphatidic acid or LysoPA). The resulting compound reacts with an acyl-CoA via lysophosphatidate acyltransferase, resulting in the release of a phosphatidic acid (PA or 1,2-diacyl-sn-glycerol 3-phosphate). Phosphatidic acid is transported to the mitochondrial outer membrane. Once in, it gets transported into the mitochondrial inner membrane. The phosphatidic acid reacts with cytidine triphosphate through a phosphatidate cytidyltransferase resulting in the release of a CDP-diacylglycerol (CDP-DG). The resulting compound reacts with a glycerol 3-phosphate through a CDP-diacylglycerol-glycerol-3-phosphate 3-phosphatidyltransferase resulting in the release of cytidine monophosphate and phosphatidylglycerophosphate (PGP). PGP reacts with phosphatidylglycerophosphatase GEP4 resulting in the release of phosphatidylglycerol (PG). PG reacts with a CDP-DG through a cardiolipin synthase resulting in the release of CL and cytidine monophosphate. Cardiolipin remodelling begins with the removal of an acyl chain to form 1-monolysocardiolipin (1-MLCL) via the lipase Cld1p. This is followed by the enzyme Taz1p transferring an acyl chain from a phospholipid (e.g. phosphatidylcholine) to reform cardiolipin.

References:
PMID 8196651, PMID 7961476, PMID 15210723, PMID 7476212, PMID 8789261, PMID 9169874, PMID 11544256, PMID 8196765, PMID 24374639, PMID 7608137, PMID 1332308, PMID 8972579, PMID 8203164

Pathway: Cardiolipin Biosynthesis CL(14:1(11Z)/14:1(9Z)/20:0/20:1(11Z)) (SMP0008805, PW009663)